# Histidine metabolism - Pseudomonas sp. SGAir0191
KEGG pathway pssg00340
Organism: Pseudomonas sp. SGAir0191
Genes are placed on KEGG's reference pathway by orthology. The organism may not use every step.
Only part of this genome's gene assignments is listed here.
Class: Metabolism > Amino acid metabolism

Reactions:
L-Histidinol phosphate => L-Histidinol. L-Histidinol phosphate + H2O <=> L-Histidinol + Orthophosphate (R03013, EC 3.1.3.15). Catalysed by histidinol-phosphatase: hisN (CWR53_10340).
Urocanate => 4-Imidazolone-5-propanoate. 4-Imidazolone-5-propanoate <=> Urocanate + H2O (R02914, EC 4.2.1.49). Catalysed by urocanate hydratase: hutU (CWR53_01520).
